Isoquinoline alkaloid biosynthesis in Clostridium perfringens (strain ATCC 13124 / NCTC 8237 / Type A)
Subsystem of Path2Models BMID000000140515, a genome-scale metabolic model of Clostridium perfringens (strain ATCC 13124 / NCTC 8237 / Type A). It holds 3 reactions and 2 genes.
The model assigns no subsystems; reactions are grouped by the KEGG pathway of their KEGG reaction, so a group may be only a fragment of its pathway. Arrows are two-way because the pipeline did not curate directions.

1. L-tyrosine:2-oxoglutarate aminotransferase (MNXR32524_i), EC 2.6.1.1, 2.6.1.5, 2.6.1.57, 2.6.1.9
   2-oxoglutarate + L-tyrosine zwitterion ⇌ 3-(4-hydroxyphenyl)pyruvate + L-glutamate  (intracellular)
   Genes: CPF_1924

2. L-Tyrosine:oxygen oxidoreductase (deaminating) (MNXR14134_i), EC 1.4.3.2
   H(+) + H2O + dioxygen + L-tyrosine zwitterion ⇌ H(+) + NH4(+) + 3-(4-hydroxyphenyl)pyruvate + hydrogen peroxide  (intracellular)
   Genes: CPF_1924

3. (S)-Reticuline:oxygen oxidoreductase (methylene-bridge-forming) (MNXR7347_i), EC 1.21.3.3
   H(+) + (S)-scoulerine + hydrogen peroxide ⇌ (S)-reticulinium(1+) + dioxygen  (intracellular)
   Genes: MetaCyc_GHAW_423_MONOMER